# O-Antigen repeat unit biosynthesis - Bifidobacterium adolescentis JCM 19861
KEGG pathway bfj00542
Organism: Bifidobacterium adolescentis JCM 19861 (Prokaryotes > Bacteria > Actinomycetota > Bifidobacterium)
Projected from a reference pathway through KEGG orthologs, so not all of it need apply to this organism.
Class: Metabolism > Glycan biosynthesis and metabolism

## Genes
- B19861_04320: MraY family glycosyltransferase [K02851; EC 2.7.8.33, 2.7.8.35]
